A KEGG organism pathway
Organism: Pseudomonas paraeruginosa (Prokaryotes > Bacteria > other Gammaproteobacteria > Pseudomonas)
Derived from the reference map by orthology, which does not show that the pathway is active here.
Only part of this genome's gene assignments is listed here.

Reactions
Acetyl-CoA <=> Acetoacetyl-CoA. 2 Acetyl-CoA <=> CoA + Acetoacetyl-CoA (R00238, EC 2.3.1.9). Catalysed by acetyl-CoA C-acetyltransferase: B7D75_05125, B7D75_12400, B7D75_14990, B7D75_16365, B7D75_24825.
4-Aminobutanoate <=> Succinate semialdehyde. 4-Aminobutanoate + 2-Oxoglutarate <=> Succinate semialdehyde + L-Glutamate (R01648, EC 2.6.1.19). Catalysed by 5-aminovalerate/4-aminobutyrate aminotransferase: B7D75_01310.
Succinate semialdehyde => Succinate. Succinate semialdehyde + NAD+ + H2O <=> Succinate + NADH + H+ (R00713, EC 1.2.1.16). Catalysed by succinate-semialdehyde dehydrogenase / glutarate-semialdehyde dehydrogenase: B7D75_01300, B7D75_22325.
Succinate semialdehyde => Succinate. Succinate semialdehyde + NADP+ + H2O <=> Succinate + NADPH + H+ (R00714, EC 1.2.1.16, 1.2.1.79). Catalysed by succinate-semialdehyde dehydrogenase / glutarate-semialdehyde dehydrogenase: B7D75_01300, B7D75_22325.
Acetoacetate <=> Acetoacetyl-CoA. Succinyl-CoA + Acetoacetate <=> Succinate + Acetoacetyl-CoA (R00410, EC 2.8.3.5). Catalysed by 3-oxoacid CoA-transferase subunit A: B7D75_15000.
Acetoacetate => Acetoacetyl-CoA. ATP + Acetoacetate + CoA <=> AMP + Diphosphate + Acetoacetyl-CoA (R01357, EC 6.2.1.16). Catalysed by acetoacetyl-CoA synthetase: B7D75_15010.
Succinate <=> Fumarate. Quinone + Succinate <=> Hydroquinone + Fumarate (R02164, EC 1.3.5.1). Catalysed by succinate dehydrogenase flavoprotein subunit: B7D75_16965; succinate dehydrogenase iron-sulfur subunit: sdhB (B7D75_16960); succinate dehydrogenase cytochrome b subunit: sdhC (B7D75_16975); succinate dehydrogenase membrane anchor subunit: sdhD (B7D75_16970).
Butanoyl-CoA => Crotonoyl-CoA. Butanoyl-CoA + FAD <=> FADH2 + Crotonoyl-CoA (R01175, EC 1.3.8.1). Catalysed by butyryl-CoA dehydrogenase: B7D75_12405.
Crotonoyl-CoA => Butanoyl-CoA. Butanoyl-CoA + NAD+ <=> Crotonoyl-CoA + NADH + H+ (R01171, EC 1.3.1.44). Catalysed by enoyl-[acyl-carrier protein] reductase / trans-2-enoyl-CoA reductase (NAD+): B7D75_10430.
Crotonoyl-CoA <=> (S)-3-Hydroxybutanoyl-CoA. (S)-3-Hydroxybutanoyl-CoA <=> Crotonoyl-CoA + H2O (R03026, EC 4.2.1.17). Catalysed by enoyl-CoA hydratase: B7D75_16735; 3-hydroxyacyl-CoA dehydrogenase / enoyl-CoA hydratase / 3-hydroxybutyryl-CoA epimerase: B7D75_16360; 3-hydroxyacyl-CoA dehydrogenase / enoyl-CoA hydratase / 3-hydroxybutyryl-CoA epimerase / enoyl-CoA isomerase: fadB (B7D75_10100).
(S)-3-Hydroxybutanoyl-CoA <=> Acetoacetyl-CoA. (S)-3-Hydroxybutanoyl-CoA + NAD+ <=> Acetoacetyl-CoA + NADH + H+ (R01975, EC 1.1.1.35). Catalysed by 3-hydroxyacyl-CoA dehydrogenase / enoyl-CoA hydratase / 3-hydroxybutyryl-CoA epimerase: B7D75_16360; 3-hydroxyacyl-CoA dehydrogenase / enoyl-CoA hydratase / 3-hydroxybutyryl-CoA epimerase / enoyl-CoA isomerase: fadB.
(S)-3-Hydroxybutanoyl-CoA <=> Acetoacetyl-CoA. (S)-3-Hydroxybutanoyl-CoA + NADP+ <=> Acetoacetyl-CoA + NADPH + H+ (R01976, EC 1.1.1.157). Catalysed by 3-hydroxybutyryl-CoA dehydrogenase: B7D75_07210, B7D75_16740.
(S)-3-Hydroxybutanoyl-CoA <=> (R)-3-Hydroxybutanoyl-CoA (R03276, EC 5.1.2.3). Catalysed by 3-hydroxyacyl-CoA dehydrogenase / enoyl-CoA hydratase / 3-hydroxybutyryl-CoA epimerase: B7D75_16360; 3-hydroxyacyl-CoA dehydrogenase / enoyl-CoA hydratase / 3-hydroxybutyryl-CoA epimerase / enoyl-CoA isomerase: fadB.
(R)-3-Hydroxybutanoyl-CoA <=> Crotonoyl-CoA. (R)-3-Hydroxybutanoyl-CoA <=> Crotonoyl-CoA + H2O (R03027, EC 4.2.1.55). Catalysed by 3-hydroxybutyryl-CoA dehydratase: B7D75_08470.
Succinyl-CoA <=> Succinate. Succinyl-CoA + Acetate <=> Acetyl-CoA + Succinate (R10343, EC 2.8.3.18). Catalysed by succinyl-CoA:acetate CoA-transferase: B7D75_28260.

This pathway is Butanoate metabolism - Pseudomonas paraeruginosa.
KEGG pathway ppaa00650
Class: Metabolism > Carbohydrate metabolism
